# Degradation of flavonoids - Devosia sp. D6-9
KEGG pathway devd00946
Organism: Devosia sp. D6-9 (Prokaryotes > Bacteria > Alphaproteobacteria > Devosia)
Derived from the reference map by orthology, which does not show that the pathway is active here.
Only part of this genome's gene assignments is listed here.
Class: Metabolism > Biosynthesis of other secondary metabolites

Reactions
* Daidzin => Daidzein. Daidzin + H2O <=> Daidzein + beta-D-Glucose (R13051, EC 3.2.1.21). Catalysed by beta-glucosidase: GHV40_17110.
* Genistin => Genistein. Genistin + H2O <=> Genistein + beta-D-Glucose (R13052, EC 3.2.1.21). Catalysed by beta-glucosidase: GHV40_17110.
* Isoquercitrin => Quercetin. Isoquercitrin + H2O <=> Quercetin + beta-D-Glucose (R13065, EC 3.2.1.21). Catalysed by beta-glucosidase: GHV40_17110.
* Naringenin 7-O-beta-D-glucoside => Naringenin. Naringenin 7-O-beta-D-glucoside + H2O <=> Naringenin + beta-D-Glucose (R13081, EC 3.2.1.21). Catalysed by beta-glucosidase: GHV40_17110.
